1496.5909.PATRIC.KEGGprot.bhi (csbl/cdifficile_diet_interactions): Fatty acid biosynthesis
Organism: an organism or community that the file does not name
22 reactions and 14 genes.
The model file names no subsystems; reactions are grouped by the subsystem or pathway that their identifiers have in BiGG, VMH, KEGG or MetaCyc, so a group may be only a fragment of its pathway.
Identifiers like csr:Cspa_c50310 are KEGG genes, often of other species, which seem to stand in for this genome's matching genes.

1. Acyl-Coenzyme A Ligase, EC 6.2.1.3
   ATP + CoA + Palmitate -> PPi + AMP + H+ + Palmitoyl-CoA  (cytosol)
   Genes: csr:Cspa_c50310 or ipo:Ilyop_2170 or bgm:CAL15_20670

2. 3-Oxo-Dodecanoyl-[Acyl-Carrier Protein] Reductase, EC 1.1.1.100, 2.3.1.85, 2.3.1.86
   D-3-Hydroxydodecanoyl-[acp] + NADP <-> 3-oxododecanoyl-acp + NADPH  (cytosol)
   Genes: dwd:DSCW_59070 or bhy:BHWA1_00910 or cdc:CD196_2416 or cdc:CD196_1042

3. 3-oxo-dodecanoyl-[acyl-carrier protein] synthase, EC 2.3.1.179, 2.3.1.180, 2.3.1.41
   Decanoyl-ACP + Malonyl-acyl-carrierprotein- <-> CO2 + 3-oxododecanoyl-acp + ACP  (cytosol)
   Genes: cdf:CD630_11840

4. 3-oxo-hexanoyl-[acyl-carrier protein] synthase, EC 2.3.1.179, 2.3.1.180, 2.3.1.41
   Butyryl-ACP + Malonyl-acyl-carrierprotein- <-> CO2 + 3-Oxohexanoyl-[acp] + ACP  (cytosol)
   Genes: cdf:CD630_11840

5. 3-Hydroxyhexanoyl-[Acyl-Carrier Protein] Reductase, EC 1.1.1.100, 2.3.1.85, 2.3.1.86
   D-3-Hydroxyhexanoyl-[acp] + NADP <-> 3-Oxohexanoyl-[acp] + NADPH  (cytosol)
   Genes: dwd:DSCW_59070 or bhy:BHWA1_00910 or cdc:CD196_2416 or cdc:CD196_1042

6. 3-oxo-decanoyl-[acyl-carrier protein] synthase, EC 2.3.1.179, 2.3.1.180, 2.3.1.41
   Octanoyl-ACP + Malonyl-acyl-carrierprotein- <-> 3-oxodecanoyl-acp + CO2 + ACP  (cytosol)
   Genes: cdf:CD630_11840

7. Beta-Ketoacyl-Acp Synthetase, EC 2.3.1.179, 2.3.1.180, 2.3.1.41
   Dodecanoyl-ACP + Malonyl-acyl-carrierprotein- <-> CO2 + 3-oxotetradecanoyl-acp + ACP  (cytosol)
   Genes: cdf:CD630_11840

8. 3-Oxo-Meristoyl-[Acyl-Carrier Protein] Reductase, EC 1.1.1.100, 2.3.1.85, 2.3.1.86
   HMA + NADP <-> 3-oxotetradecanoyl-acp + NADPH  (cytosol)
   Genes: dwd:DSCW_59070 or bhy:BHWA1_00910 or cdc:CD196_2416 or cdc:CD196_1042

9. 3-oxo-octanoyl-[acyl-carrier protein] synthase, EC 2.3.1.179, 2.3.1.180, 2.3.1.41
   H+ + Hexanoyl-ACP + Malonyl-acyl-carrierprotein- <-> 3-oxooctanoyl-acp + CO2 + ACP  (cytosol)
   Genes: cdf:CD630_11840

10. Acetoacetyl-[Acyl-Carrier Protein] Synthase, EC 2.3.1.179, 2.3.1.180, 2.3.1.41
   Acetyl-ACP + Malonyl-acyl-carrierprotein- <-> Acetoacetyl-ACP + CO2 + ACP  (cytosol)
   Genes: cdf:CD630_11840

11. 3-Oxoacyl-[Acyl-Carrier-Protein] Synthase Homolog, EC 2.3.1.-, 2.3.1.179, 2.3.1.41
   hexadecanoyl-acp + H+ + Malonyl-acyl-carrierprotein- <-> 3-Oxostearoyl-[acp] + CO2 + ACP  (cytosol)
   Genes: cdf:CD630_11840

12. Fatty-Acid Synthase, EC 2.3.1.85, 2.3.1.86, 4.2.1.58
   (R)-3-Hydroxyoctanoyl-[acyl-carrier protein] <-> (2E)-Octenoyl-[acp] + H2O  (cytosol)
   Genes: cdc:CD196_0140

13. Trans Oct-2-Enoyl-[Acp] Reductase, EC 1.3.1.9, 2.3.1.86
   NAD + Octanoyl-ACP <-> NADH + H+ + (2E)-Octenoyl-[acp]  (cytosol)
   Genes: cdf:CD630_11800

14. Fatty-Acid Synthase, EC 2.3.1.85, 2.3.1.86, 4.2.1.58
   D-3-Hydroxyhexanoyl-[acp] <-> (2E)-Hexenoyl-[acp] + H2O  (cytosol)
   Genes: cdc:CD196_0140

15. Trans Hex-2-Enoyl-[Acp]-Reductase, EC 1.3.1.9, 2.3.1.86
   Hexanoyl-ACP + NAD <-> NADH + H+ + (2E)-Hexenoyl-[acp]  (cytosol)
   Genes: cdf:CD630_11800

16. Fatty-Acid Synthase, EC 2.3.1.85, 2.3.1.86, 4.2.1.58
   (R)-3-Hydroxydecanoyl-[acyl-carrier protein] <-> (2E)-Decenoyl-[acp] + H2O + H+  (cytosol)
   Genes: cdc:CD196_0140

17. Crotonoyl-[Acyl-Carrier-Protein] Hydratase, EC 4.2.1.58
   (R)-3-Hydroxybutanoyl-[acyl-carrier protein] <-> But-2-enoyl-[acyl-carrier protein] + H2O  (cytosol)
   Genes: cdc:CD196_0140

18. Fatty-Acid Synthase, EC 2.3.1.85, 2.3.1.86, 4.2.1.58
   D-3-Hydroxydodecanoyl-[acp] <-> (2E)-Dodecenoyl-[acp] + H2O  (cytosol)
   Genes: cdc:CD196_0140

19. Trans Dodec-2-Enoyl-[Acp] Reductase, EC 1.3.1.9, 2.3.1.86
   Dodecanoyl-ACP + NAD <-> NADH + 2 H+ + (2E)-Dodecenoyl-[acp]  (cytosol)
   Genes: cdf:CD630_11800

20. Fatty-Acid Synthase, EC 2.3.1.85, 2.3.1.86, 4.2.1.59
   HMA <-> (2E)-Tetradecenoyl-[acp] + H2O  (cytosol)
   Genes: cdc:CD196_0140

21. Fatty-Acid Synthase, EC 2.3.1.85, 2.3.1.86, 4.2.1.61
   R-3-hydroxypalmitoyl-acyl-carrierprotein- + 2 H+ <-> (2E)-Hexadecenoyl-[acp] + H2O  (cytosol)
   Genes: cdc:CD196_0140

22. ACCOACr, EC 6.4.1.2
   ATP + Acetyl-CoA + H2CO3 -> Malonyl-CoA + ADP + Phosphate + H+  (cytosol)
   Genes: cdf:CD630_19390 or cdc:CD196_1817 or cdf:CD630_19380 or cdf:CD630_19360